AGORA2 Streptococcus agalactiae MRI Z1 023: Fatty acid biosynthesis
Organism: Streptococcus agalactiae MRI Z1 023
3 reactions and 1 gene.

- 3-Hydroxy-OPC4-CoA + NAD+ <=> 3-Oxo-OPC4-CoA + H+ + NADH in the cytosol. 3-Hydroxy-OPC4-CoA :NAD+ Oxidoreductase, encoded by SAG0141_RS115680.
- 3-Hydroxy-OPC6-CoA + NAD+ <=> 3-Oxo-OPC6-CoA + H+ + NADH in the cytosol. 3-Hydroxy-OPC6-CoA:NAD+ Oxidoreductase, encoded by SAG0141_RS115680.
- 3-Hydroxy-OPC8-CoA + NAD+ <=> 3-Oxo-OPC8-CoA + H+ + NADH in the cytosol. 3-Hydroxy-OPC8-CoA:NAD+ Oxidoreductase, encoded by SAG0141_RS115680.